KBase model GCF_000012685.1: Purine metabolism
Organism: Myxococcus xanthus DK 1622
55 reactions and 71 genes.
The model file names no subsystems; reactions are grouped by the subsystem or pathway that their identifiers have in BiGG, VMH, KEGG or MetaCyc, so a group may be only a fragment of its pathway.

1. guanosine-3',5'-bis(diphosphate) 3'-diphosphohydrolase, EC 3.1.7.2
   H2O + Guanosine 3',5'-bis(diphosphate) => PPi + GDP  (cytosol)
   Genes: MXAN_RS06605 and MXAN_RS15515
   KEGG R00336

2. ATP:AMP phosphotransferase, EC 2.7.4.3
   ATP + AMP + H+ <=> 2 ADP  (cytosol)
   Genes: MXAN_RS16095
   KEGG R00127

3. 1-(5-Phospho-D-ribosyl)-5-amino-4-imidazolecarboxylate carboxy-lyase, EC 4.1.1.21
   H+ + 5'-Phosphoribosyl-4-carboxy-5-aminoimidazole => CO2 + AIR  (cytosol)
   Genes: (purK [MXAN_RS12245] and purE [MXAN_RS12250]) or purK [MXAN_RS12245] or purE [MXAN_RS12250]
   KEGG R04209

4. 2-(Formamido)-N1-(5-phosphoribosyl)acetamidine cyclo-ligase (ADP-forming), EC 6.3.3.1
   ATP + 5'-Phosphoribosylformylglycinamidine <=> ADP + Phosphate + H+ + AIR  (cytosol)
   Genes: purM [MXAN_RS13085]
   KEGG R04208

5. rxn04457
   5-Hydroxy-2-oxo-4-ureido-2,5-dihydro-1H-imidazole-5-carboxylate => CO2 + (R)-Allantoin  (cytosol)
   KEGG R06605

6. 5-phosphoribosylamine:diphosphate phospho-alpha-D-ribosyltransferase (glutamate-amidating), EC 2.4.2.14
   H2O + L-Glutamine + PRPP => PPi + L-Glutamate + H+ + 5-Phosphoribosylamine  (cytosol)
   Genes: purF [MXAN_RS05305]
   KEGG R01072

7. 5-Phospho-D-ribosylamine:glycine ligase (ADP-forming), EC 6.3.4.13
   ATP + Glycine + 5-Phosphoribosylamine => ADP + Phosphate + H+ + GAR  (cytosol)
   Genes: purD [MXAN_RS14125]
   KEGG R04144

8. 10-Formyltetrahydrofolate:5'-phosphoribosylglycinamide formyltransferase, EC 2.1.2.2
   10-Formyltetrahydrofolate + GAR <=> H+ + Tetrahydrofolate + N-Formyl-GAR  (cytosol)
   Genes: purN [MXAN_RS13080]
   KEGG R04325

9. 10-Formyltetrahydrofolate:5'-phosphoribosyl-5-amino-4-imidazolecarboxamide formyltransferase, EC 2.1.2.3
   10-Formyltetrahydrofolate + AICAR <=> Tetrahydrofolate + FAICAR  (cytosol)
   Genes: purH [MXAN_RS14115]
   KEGG R04560

10. IMP 1,2-hydrolase (decyclizing), EC 2.1.2.3, 3.5.4.10
   H2O + IMP <=> FAICAR  (cytosol)
   Genes: purH [MXAN_RS14115]
   KEGG R01127

11. 5'-Phosphoribosylformylglycinamide:L-glutamine amido-ligase (ADP-forming), EC 6.3.5.3
   H2O + ATP + L-Glutamine + N-Formyl-GAR => ADP + Phosphate + L-Glutamate + H+ + 5'-Phosphoribosylformylglycinamidine  (cytosol)
   Genes: purL [MXAN_RS11345]
   KEGG R04463

12. ATP:GDP phosphotransferase, EC 2.7.4.6
   ATP + GDP <=> ADP + GTP  (cytosol)
   Genes: ndk [MXAN_RS17175]
   KEGG R00330

13. Adenosine 5'-monophosphate phosphohydrolase, EC 3.1.3.5
   H2O + AMP <=> Phosphate + Adenosine  (cytosol)
   Genes: MXAN_RS12875 and MXAN_RS24980 and MXAN_RS21180 and MXAN_RS10795 and MXAN_RS30375 and MXAN_RS20925 and MXAN_RS11950 and MXAN_RS26015 and MXAN_RS25840
   KEGG R00183

14. Adenosine:phosphate alpha-D-ribosyltransferase, EC 2.4.2.1
   Phosphate + Adenosine <=> Adenine + Ribose 1-phosphate  (cytosol)
   Genes: MXAN_RS13075 and deoD [MXAN_RS11145]
   KEGG R01561

15. AMP:diphosphate phospho-D-ribosyltransferase, EC 2.4.2.7, 2.4.2.8
   PRPP + Adenine => PPi + AMP + H+  (cytosol)
   Genes: MXAN_RS25975
   KEGG R00190

16. Deoxyadenosine:orthophosphate ribosyltransferase, EC 2.4.2.1
   Phosphate + Deoxyadenosine <=> Adenine + deoxyribose-1-phosphate  (cytosol)
   Genes: MXAN_RS13075 and deoD [MXAN_RS11145]
   KEGG R02557

17. Deoxyguanosine:orthophosphate ribosyltransferase, EC 2.4.2.1, 2.4.2.4
   Phosphate + Deoxyguanosine <=> Guanine + deoxyribose-1-phosphate  (cytosol)
   Genes: MXAN_RS13075 and deoD [MXAN_RS11145]
   KEGG R01969

18. guanosine:phosphate alpha-D-ribosyltransferase, EC 2.4.2.1, 2.4.2.15
   Phosphate + Guanosine <=> Guanine + Ribose 1-phosphate  (cytosol)
   Genes: MXAN_RS13075 and deoD [MXAN_RS11145]
   KEGG R02147

19. GMP:diphosphate 5-phospho-alpha-D-ribosyltransferase, EC 2.4.2.22, 2.4.2.7, 2.4.2.8
   PRPP + Guanine => PPi + H+ + GMP  (cytosol)
   Genes: hpt [MXAN_RS24630]
   KEGG R01229

20. Guanosine 5'-monophosphate phosphohydrolase, EC 3.1.3.5
   H2O + GMP => Phosphate + Guanosine  (cytosol)
   Genes: MXAN_RS12875 and MXAN_RS24980 and MXAN_RS21180 and MXAN_RS10795 and MXAN_RS30375 and MXAN_RS20925 and MXAN_RS11950 and MXAN_RS26015 and MXAN_RS25840
   KEGG R01227

21. ATP:GMP phosphotransferase, EC 2.7.4.8
   ATP + H+ + GMP <=> ADP + GDP  (cytosol)
   Genes: gmk [MXAN_RS22860]
   KEGG R00332

22. inosine:phosphate alpha-D-ribosyltransferase, EC 2.4.2.1, 2.4.2.15
   Phosphate + Inosine <=> HYXN + Ribose 1-phosphate  (cytosol)
   Genes: MXAN_RS13075 and deoD [MXAN_RS11145]
   KEGG R01863

23. IMP:diphosphate phospho-D-ribosyltransferase, EC 2.4.2.8
   PRPP + HYXN => PPi + H+ + IMP  (cytosol)
   Genes: hpt [MXAN_RS24630]
   KEGG R01132

24. IMP:L-aspartate ligase (GDP-forming), EC 6.3.4.4
   GTP + L-Aspartate + IMP => Phosphate + GDP + 2 H+ + Adenylosuccinate  (cytosol)
   Genes: MXAN_RS10210 and MXAN_RS12660
   KEGG R01135

25. N6-(1,2-dicarboxyethyl)AMP AMP-lyase (fumarate-forming), EC 4.3.2.2
   Adenylosuccinate <=> AMP + Fumarate  (cytosol)
   Genes: purB [MXAN_RS10090]
   KEGG R01083

26. 1-(5'-Phosphoribosyl)-5-amino-4-(N-succinocarboxamide)-imidazole AMP-lyase, EC 4.3.2.2
   SAICAR <=> H+ + Fumarate + AICAR  (cytosol)
   Genes: purB [MXAN_RS10090]
   KEGG R04559

27. Inosine 5'-monophosphate phosphohydrolase, EC 3.1.3.5, 3.1.3.99
   H2O + IMP => Phosphate + Inosine  (cytosol)
   Genes: MXAN_RS12875 and MXAN_RS24980 and MXAN_RS21180 and MXAN_RS10795 and MXAN_RS20925 and MXAN_RS30375 and MXAN_RS11950 and MXAN_RS26015 and MXAN_RS25840
   KEGG R01126

28. IMP:NAD+ oxidoreductase, EC 1.1.1.205
   H2O + NAD + IMP <=> NADH + H+ + XMP  (cytosol)
   Genes: guaB [MXAN_RS18325]
   KEGG R01130

29. Xanthosine 5'-phosphate phosphohydrolase, EC 3.1.3.5
   H2O + XMP => Phosphate + Xanthosine  (cytosol)
   Genes: MXAN_RS12875 and MXAN_RS24980 and MXAN_RS21180 and MXAN_RS10795 and MXAN_RS30375 and MXAN_RS20925 and MXAN_RS11950 and MXAN_RS26015 and MXAN_RS25840
   KEGG R02719

30. Xanthosine:orthophosphate ribosyltransferase, EC 2.4.2.-, 2.4.2.1
   Phosphate + Xanthosine <=> XAN + Ribose 1-phosphate  (cytosol)
   Genes: MXAN_RS13075 and deoD [MXAN_RS11145]
   KEGG R02297

31. hypoxanthine:NAD+ oxidoreductase, EC 1.17.1.4
   H2O + NAD + HYXN <=> NADH + H+ + XAN  (cytosol)
   Genes: MXAN_RS36190 and xdhB [MXAN_RS15230]
   KEGG R01768

32. xanthine:NAD+ oxidoreductase, EC 1.1.1.204, 1.17.1.4
   H2O + NAD + XAN => NADH + H+ + Urate  (cytosol)
   Genes: MXAN_RS36190 and xdhB [MXAN_RS15230]
   KEGG R02103

33. XMP:pyrophosphate phosphoribosyltransferase, EC 2.4.2.22, 2.4.2.8
   PRPP + XAN => PPi + H+ + XMP  (cytosol)
   Genes: hpt [MXAN_RS24630]
   KEGG R02142

34. Xanthosine-5'-phosphate:ammonia ligase (AMP-forming), EC 6.3.4.1, 6.3.5.2
   ATP + NH3 + XMP => PPi + AMP + 3 H+ + GMP  (cytosol)
   KEGG R01230

35. Deoxyinosine:orthophosphate ribosyltransferase, EC 2.4.2.1, 2.4.2.4
   Phosphate + Deoxyinosine <=> HYXN + deoxyribose-1-phosphate  (cytosol)
   Genes: MXAN_RS13075 and deoD [MXAN_RS11145]
   KEGG R02748

36. Adenosine aminohydrolase, EC 3.5.4.4
   H2O + H+ + Adenosine => NH3 + Inosine  (cytosol)
   Genes: MXAN_RS14675 and add [MXAN_RS07380]
   KEGG R01560

37. P1,P4-bis(5'-adenosyl)-tetraphosphate nucleotidebisphosphohydrolase, EC 3.6.1.41
   H2O + AppppA => 2 ADP  (cytosol)
   Genes: MXAN_RS34685
   KEGG R00125

38. 1-(5-Phosphoribosyl)-5-amino-4-carboxyimidazole:L-aspartate ligase (ADP-forming), EC 6.3.2.6
   ATP + L-Aspartate + 5'-Phosphoribosyl-4-carboxy-5-aminoimidazole => ADP + Phosphate + H+ + SAICAR  (cytosol)
   Genes: MXAN_RS10095
   KEGG R04591

39. ATP:IDP phosphotransferase, EC 2.7.4.6
   ATP + IDP <=> ADP + ITP  (cytosol)
   Genes: ndk [MXAN_RS17175]
   KEGG R00722

40. ADPribose ribophosphohydrolase, EC 3.6.1.-, 3.6.1.13, 3.6.1.21
   H2O + ADPribose => AMP + 2 H+ + ribose-5-phosphate  (cytosol)
   Genes: MXAN_RS12880 and MXAN_RS12415
   KEGG R01054_C00117xC03736

41. 2'-Deoxyadenosine 5'-diphosphate:oxidized-thioredoxin 2'-oxidoreductase, EC 1.17.4.1
   ADP + trdrd => H2O + dADP + trdox  (cytosol)
   Genes: MXAN_RS24570 or MXAN_RS24565
   KEGG R02017

42. ATP:dAMP phosphotransferase, EC 2.7.4.11, 2.7.4.3
   ATP + H+ + dAMP <=> ADP + dADP  (cytosol)
   Genes: MXAN_RS16095
   KEGG R01547

43. ATP:dADP phosphotransferase, EC 2.7.4.6
   ATP + dADP <=> ADP + dATP  (cytosol)
   Genes: ndk [MXAN_RS17175]
   KEGG R01137

44. ATP:sulfate adenylyltransferase, EC 2.7.7.4
   ATP + Sulfate <=> PPi + APS  (cytosol)
   Genes: cysD [MXAN_RS11295] or MXAN_RS11290
   KEGG R00529

45. ATP:adenylylsulfate 3'-phosphotransferase, EC 2.7.1.25
   ATP + APS <=> ADP + 3-phosphoadenylylsulfate + H+  (cytosol)
   Genes: cysC [MXAN_RS19760] and cysC [MXAN_RS16905] and MXAN_RS11290
   KEGG R00509

46. ATP:GTP 3'-diphosphotransferase, EC 2.7.6.5
   ATP + GTP <=> AMP + 2 H+ + Guanosine 5'-triphosphate,3'-diphosphate  (cytosol)
   Genes: MXAN_RS15515
   KEGG R00429

47. ATP diphosphate-lyase (cyclizing; 3',5'-cyclic-AMP-forming), EC 4.6.1.1
   ATP => PPi + H+ + cAMP  (cytosol)
   Genes: (MXAN_RS13195 and MXAN_RS03105 and MXAN_RS12600 and MXAN_RS22045 and MXAN_RS27705 and MXAN_RS05460 and MXAN_RS04125 and MXAN_RS22570 and MXAN_RS31835 and MXAN_RS20660 and MXAN_RS12170 and MXAN_RS14985 and MXAN_RS22525 and MXAN_RS19230 and MXAN_RS21530 and MXAN_RS06590 and MXAN_RS04185 and MXAN_RS35785 and MXAN_RS20335 and MXAN_RS35090 and MXAN_RS12675 and MXAN_RS19685 and MXAN_RS09315 and MXAN_RS06150 and MXAN_RS27090) or (MXAN_RS13195 and MXAN_RS03105 and MXAN_RS12600 and MXAN_RS22045 and MXAN_RS27705 and MXAN_RS05460 and MXAN_RS04125 and MXAN_RS22570 and MXAN_RS31835 and MXAN_RS20660 and MXAN_RS12170 and MXAN_RS14985 and MXAN_RS22525 and MXAN_RS19230 and MXAN_RS21530 and MXAN_RS06590 and MXAN_RS04185 and MXAN_RS35785 and MXAN_RS20335 and MXAN_RS35090 and MXAN_RS12675 and MXAN_RS19685 and MXAN_RS09315 and MXAN_RS06150 and MXAN_RS27090)
   KEGG R00089

48. 2'-Deoxyguanosine 5'-diphosphate:oxidized-thioredoxin 2'-oxidoreductase, EC 1.17.4.1
   GDP + trdrd => H2O + dGDP + trdox  (cytosol)
   Genes: MXAN_RS24570 or MXAN_RS24565
   KEGG R02019

49. ATP:(d)GMP phosphotransferase, EC 2.7.4.12, 2.7.4.8
   ATP + H+ + dGMP <=> ADP + dGDP  (cytosol)
   Genes: gmk [MXAN_RS22860]
   KEGG R02090

50. ATP:dGDP phosphotransferase, EC 2.7.4.6
   ATP + dGDP <=> ADP + dGTP  (cytosol)
   Genes: ndk [MXAN_RS17175]
   KEGG R01857

51. 2'-Deoxyguanosine 5'-monophosphate phosphohydrolase, EC 3.1.3.5
   H2O + dGMP => Phosphate + Deoxyguanosine  (cytosol)
   Genes: MXAN_RS12875 and MXAN_RS24980 and MXAN_RS21180 and MXAN_RS10795 and MXAN_RS30375 and MXAN_RS20925 and MXAN_RS11950 and MXAN_RS26015 and MXAN_RS25840
   KEGG R01968

52. ATP:deoxyguanosine 5'-phosphotransferase, EC 2.7.1.113
   ATP + Deoxyguanosine <=> ADP + H+ + dGMP  (cytosol)
   Genes: MXAN_RS12530 and MXAN_RS16150 and MXAN_RS09970
   KEGG R01967

53. ATP:deoxyadenosine 5'-phosphotransferase, EC 2.7.1.76
   ATP + Deoxyadenosine <=> ADP + H+ + dAMP  (cytosol)
   Genes: MXAN_RS12530 and MXAN_RS16150 and MXAN_RS09970
   KEGG R02089

54. 2'-Deoxyadenosine 5'-monophosphate phosphohydrolase, EC 3.1.3.5
   H2O + dAMP => Phosphate + Deoxyadenosine  (cytosol)
   Genes: MXAN_RS12875 and MXAN_RS24980 and MXAN_RS21180 and MXAN_RS10795 and MXAN_RS30375 and MXAN_RS20925 and MXAN_RS11950 and MXAN_RS26015 and MXAN_RS25840
   KEGG R02088

55. Deoxyadenosine aminohydrolase, EC 3.5.4.4
   H2O + H+ + Deoxyadenosine => NH3 + Deoxyinosine  (cytosol)
   Genes: MXAN_RS14675 and add [MXAN_RS07380]
   KEGG R02556

Genes: hpt, MXAN_RS13075, deoD, purB, MXAN_RS36190, xdhB, cysC, MXAN_RS11290, MXAN_RS06605, MXAN_RS15515, MXAN_RS16095, MXAN_RS12875, MXAN_RS24980, MXAN_RS21180, MXAN_RS10795, MXAN_RS30375, MXAN_RS20925, MXAN_RS11950, MXAN_RS26015, MXAN_RS25840, purK, purE, MXAN_RS12530, MXAN_RS16150, MXAN_RS09970, MXAN_RS25975, purF, ndk, MXAN_RS10210, MXAN_RS12660, MXAN_RS34685, gmk, MXAN_RS10095, purH, MXAN_RS12880, MXAN_RS12415, purD, MXAN_RS24570, MXAN_RS24565, cysD, MXAN_RS13195, MXAN_RS03105, MXAN_RS12600, MXAN_RS22045, MXAN_RS27705, MXAN_RS05460, MXAN_RS04125, MXAN_RS22570, MXAN_RS31835, MXAN_RS20660, MXAN_RS12170, MXAN_RS14985, MXAN_RS22525, MXAN_RS19230, MXAN_RS21530, MXAN_RS06590, MXAN_RS04185, MXAN_RS35785, MXAN_RS20335, MXAN_RS35090, MXAN_RS12675, MXAN_RS19685, MXAN_RS09315, MXAN_RS06150, MXAN_RS27090, purM, guaB, purL, purN, MXAN_RS14675, add